Propanoate metabolism in Lactiplantibacillus plantarum
Subsystem of Lactobacillus plantarum strain 2003wt genome assembly (Tjmoutinho/Lactobacillus), a genome-scale metabolic model of Lactiplantibacillus plantarum. It holds 8 reactions and 13 genes.
The model file names no subsystems; reactions are grouped by the subsystem or pathway that their identifiers have in BiGG, VMH, KEGG or MetaCyc, so a group may be only a fragment of its pathway.

reaction | equation | compartment | EC | gene rule | PMID
rxn00678_c: (S)-2-Methyl-3-oxopropanoyl-CoA:pyruvate carboxyltransferase | Pyruvate + D-methylmalonyl-CoA <=> Oxaloacetate + Propionyl-CoA | cytosol | 2.1.3.1 | 1590_._550_._peg_._1136 | -
rxn00258_c: Malonyl-CoA:pyruvate carboxytransferase | Pyruvate + Malonyl-CoA <=> Acetyl-CoA + Oxaloacetate | cytosol | 2.1.3.1 | 1590_._550_._peg_._1136 | -
rxn04794_c: propanoyl-CoA:formate C-propanoyltransferase | CoA + 2-Oxobutyrate <=> Formate + Propionyl-CoA | cytosol | 2.3.1.-, 2.3.1.54 | 1590_._550_._peg_._241 | -
rxn00670_c: propanoyl-CoA:phosphate propanoyltransferase | Phosphate + Propionyl-CoA <=> CoA + Propionyl phosphate | cytosol | 2.3.1.-, 2.3.1.222, 2.3.1.8 | 1590_._550_._peg_._1283 | -
rxn00985_c: ATP:propanoate phosphotransferase | ATP + Propionate <=> ADP + Propionyl phosphate | cytosol | 2.7.2.1, 2.7.2.15 | 1590_._550_._peg_._197 or 1590_._550_._peg_._2176 or 1590_._550_._peg_._674 | -
rxn00532_c: 3-oxopropanoate:NADP+ oxidoreductase (CoA-malonylating) | NADP + CoA + 3-Oxopropanoate <=> NADPH + H+ + Malonyl-CoA | cytosol | 1.2.1.-, 1.2.1.18, 1.2.1.75 | 1590_._550_._peg_._2731 | -
rxn01710_c: Propane-1,3-diol:NAD+ 1-oxidoreductase | NADH + H+ + Propanal <=> NAD + Optal | cytosol | 1.1.1.1, 1.1.1.202 | 1590_._550_._peg_._2724 | -
rxn00741_c: 2-Hydroxybutyrate:NAD+ oxidoreductase | NAD + 2-Hydroxybutyrate <=> NADH + H+ + 2-Oxobutyrate | cytosol | 1.1.1.27 | 1590_._550_._peg_._2360 or 1590_._550_._peg_._3426 or 1590_._550_._peg_._348 or 1590_._550_._peg_._450 or 1590_._550_._peg_._483 | -

Genes: 1590_._550_._peg_._1136, 1590_._550_._peg_._241, 1590_._550_._peg_._2731, 1590_._550_._peg_._1283, 1590_._550_._peg_._197, 1590_._550_._peg_._2176, 1590_._550_._peg_._674, 1590_._550_._peg_._2724, 1590_._550_._peg_._2360, 1590_._550_._peg_._3426, 1590_._550_._peg_._348, 1590_._550_._peg_._450, 1590_._550_._peg_._483